One subsystem of Gut microbiome atlas model msp_0757, a genome-scale metabolic model of [Clostridium] sp. 28 12 & CAG:356 (metagenomic species pangenome msp_0757): 3 reactions.
The model file names no subsystems; reactions are grouped by the subsystem or pathway that their identifiers have in BiGG, VMH, KEGG or MetaCyc, so a group may be only a fragment of its pathway.

reaction | equation | compartment | EC | gene rule | PMID
Biotin:CoA ligase (AMP-forming) | PPi + Biotinyl-5-AMP → ATP + H+ + BIOT | cytosol | 6.2.1.11, 6.3.4.9, 6.3.4.10, 6.3.4.11, 6.3.4.15 | - | -
S-Adenosyl-L-methionine:8-amino-7-oxononanoate aminotransferase | 7-8-Diaminononanoate + S-Adenosyl-4-methylthio-2-oxobutanoate → S-Adenosyl-L-methionine + 8-Amino-7-oxononanoate | cytosol | 2.6.1.62 | - | -
Biotinyl-5'-AMP:apo-[carboxylase] ligase (AMP-forming) | Biotinyl-5-AMP + Apo-[carboxylase] → AMP + Holo-[carboxylase] | cytosol | 6.3.4.9, 6.3.4.10, 6.3.4.11, 6.3.4.15 | - | -

Subsystem: Biotin metabolism